One subsystem of 2016_06_23_gapped_meoh_producing (austinmprince/SystemsBio), a genome-scale metabolic model of an organism or community that the file does not name: 10 reactions and 8 genes.

- ATP + Shikimate <=> ADP + 3-phosphoshikimate in the cytosol. ATP:shikimate 3-phosphotransferase (EC 2.7.1.71), encoded by MMP0320.
- Phosphoenolpyruvate + 3-phosphoshikimate <=> H+ + Phosphate + 5-O--1-Carboxyvinyl-3-phosphoshikimate in the cytosol. Phosphoenolpyruvate:3-phosphoshikimate (EC 2.5.1.19), encoded by MMP1205.
- 5-O--1-Carboxyvinyl-3-phosphoshikimate => H+ + Phosphate + Chorismate in the cytosol. 5-O-(1-Carboxyvinyl)-3-phosphoshikimate phosphate-lyase (EC 4.2.3.5), encoded by MMP1333.
- Chorismate => Prephenate in the cytosol. Chorismate pyruvatemutase (EC 5.4.99.5), no gene assigned.
- NADP + Prephenate => CO2 + NADPH + p-hydroxyphenylpyruvate in the cytosol. Prephenate:NADP+ oxidoreductase(decarboxylating) (EC 1.3.1.13, 1.3.1.43), encoded by MMP1514.
- NAD + Prephenate => CO2 + NADH + p-hydroxyphenylpyruvate in the cytosol. Prephenate:NAD+ oxidoreductase(decarboxylating) (EC 1.3.1.12, 1.3.1.43, 1.3.1.52), encoded by MMP1514.
- NADP + Shikimate <=> H+ + NADPH + 3-Dehydroshikimate in the cytosol. Shikimate:NADP+ 5-oxidoreductase (EC 1.1.1.25, 1.1.1.282), encoded by MMP0936.
- H2O + Phosphoenolpyruvate + D-Erythrose4-phosphate => H+ + DAHP + Phosphate in the cytosol. Phosphoenolpyruvate:D-erythrose-4-phosphate (EC 2.5.1.54, 4.1.2.15), encoded by MMP1528.
- DAHP => H+ + 5-Dehydroquinate + Phosphate in the cytosol. 2-Dehydro-3-deoxy-D-arabino-heptonate 7-phosphate phosphate-lyase (EC 4.2.3.4, 4.6.1.3), encoded by MMP0006.
- 5-Dehydroquinate => H2O + 3-Dehydroshikimate in the cytosol. 3-Dehydroquinate hydro-lyase (EC 4.2.1.10), encoded by MMP1394.

Genes: MMP0006, MMP1394, MMP1333, MMP1205, MMP1514, MMP0320, MMP0936, MMP1528

Subsystem: Chorismate Synthesis